AGORA2 Klebsiella pneumoniae subsp pneumoniae KPNIH8: N-glycan degradation
Organism: Klebsiella pneumoniae subsp pneumoniae KPNIH8
10 reactions and 16 genes.
Reactions are grouped by the subsystem they have in other AGORA2 strains.

reaction | equation | compartment | EC | gene rule | PMID
alpha-L-fucoside fucohydrolase | alpha-L-Fucoside + H2O <-> L-fucose + alcohol | cytoplasm | - | WP_002888696.1 | -
CMP-N-acetylneuraminate:alpha-N-acetylneuraminyl-2,3-beta-D-galactoside alpha-2,8-N-acetylneuraminyltransferase | CMP-N-acetyl-beta-neuraminate(2-) + alpha-N-acetylneuraminosyl-(2->3)-beta-D-galactosyl-(1->4)-beta-D-glucosylceramide(1-) <-> CMP + GD3 + H+ | cytoplasm | - | WP_004151341.1 or KPNIH8_RS21330 | -
CMP-N-acetylneuraminate:alpha-N-acetylneuraminyl-2,3-beta-D-galactoside alpha-2,8-N-acetylneuraminyltransferase | alpha-N-Acetylneuraminyl-2,3-beta-D-galactosyl-R + CMP-N-acetyl-beta-neuraminate(2-) <-> alpha-N-Acetylneuraminyl-2,8-alpha-N-acetylneuraminyl-2,3-beta-D- galactosyl-R + CMP + H+ | cytoplasm | - | WP_004151341.1 or KPNIH8_RS21330 | -
Acylneuraminyl hydrolase | N-acetylneuraminate + GT1b <-> GQ1 + H2O | cytoplasm | - | WP_002912825.1 or WP_004151964.1 or KPNIH8_RS17430 or KPNIH8_RS22525 or KPNIH8_RS18825 | -
Acylneuraminyl hydrolase | N-acetylneuraminate + D-galactosyl-N-acylsphingosine + H+ <-> N-Acetylneuraminyl-Galactosylceramide + H2O | cytoplasm | - | KPNIH8_RS17430 or KPNIH8_RS22525 or KPNIH8_RS18825 or WP_002912825.1 or WP_004151964.1 | -
beta-D-mannoside mannohydrolase | beta-D-Mannoside + H2O <-> D-Mannose + ROH | cytoplasm | - | KPNIH8_RS0128975 | -
D-Glucoside glucohydrolase | D-Glucoside + H2O <-> D-glucose + ROH | cytoplasm | 3.2.1.20, 3.2.1.22 | KPNIH8_RS0128975 | -
beta-L-galactose-1-phosphate phosphohydrolase | D-galactopyranose 1-phosphate + H2O <-> L-Galactose + phosphate | cytoplasm | - | WP_002911505.1 | -
D-Galactosyl-N-acetyl-D-galactosaminyl-(N-acetylneuraminyl)-D- galactosyl-D-glucosylceramide galactohydrolase | ganglioside GM1 + H2O <-> N-Acetyl-D-galactosaminyl-1,4-beta-N-acetylneuraminyl-2,3-alpha-D- galactosyl-1,4-beta-D-glucosylceramide + D-Galactose | cytoplasm | - | KPNIH8_RS14735 or WP_002892001.1 or KPNIH8_RS04525 or KPNIH8_RS21045 | -
UDP-alpha-D-galactose:D-galactosyl-(1->4)-beta-D-glucosyl-R 3-beta-galactosyltransferase | D-Galactosyl-1,4-beta-D-glucosyl-R + UDP-D-galactose(2-) <-> D-Galactosyl-1,3-beta-D-galactosyl-1,4-beta-D-glucosyl-R + H+ + UDP | cytoplasm | - | KPNIH8_RS08175 or WP_002889374.1 | -

Genes: WP_002888696.1, WP_004151341.1, KPNIH8_RS21330, WP_002912825.1, WP_004151964.1, KPNIH8_RS17430, KPNIH8_RS22525, KPNIH8_RS18825, KPNIH8_RS0128975, WP_002911505.1, KPNIH8_RS14735, WP_002892001.1, KPNIH8_RS04525, KPNIH8_RS21045, KPNIH8_RS08175, WP_002889374.1